A KEGG organism pathway
Organism: Thermomonospora curvata (Prokaryotes > Bacteria > Actinomycetota > Thermomonospora) (part 3 of 3)
Projected from a reference pathway through KEGG orthologs, so not all of it need apply to this organism.

## Further reactions
* ATP + Glycerol <=> ADP + sn-Glycerol 3-phosphate (R00847, EC 2.7.1.30). Catalysed by glycerol kinase: Tcur_1214.
* Links sn-Glycerol 3-phosphate and Glycerol. sn-Glycerol 3-phosphate + H2O <=> Glycerol + Orthophosphate (R00841, EC 3.1.3.21). Catalysed by glycerol-1-phosphatase: Tcur_2166.
* Links D-Glyceraldehyde and D-Glycerate. D-Glyceraldehyde + NAD+ + H2O <=> D-Glycerate + NADH + H+ (R01752, EC 1.2.1.3). Catalysed by aldehyde dehydrogenase (NAD+): Tcur_0851, Tcur_1827, Tcur_2580.
* Links Triacylglycerol and 1,2-Diacyl-sn-glycerol. Triacylglycerol + H2O <=> 1,2-Diacyl-sn-glycerol + Fatty acid (R02250, EC 3.1.1.3). Catalysed by triacylglycerol lipase: Tcur_3564.
* Phosphatidate <=> CDP-diacylglycerol. CTP + Phosphatidate <=> Diphosphate + CDP-diacylglycerol (R01799, EC 2.7.7.41). Catalysed by phosphatidate cytidylyltransferase: Tcur_3406.
* Phosphatidate <=> 1-Acyl-sn-glycerol 3-phosphate. Phosphatidate + CoA <=> 1-Acyl-sn-glycerol 3-phosphate + Acyl-CoA (R02241, EC 2.3.1.51). Catalysed by 1-acyl-sn-glycerol-3-phosphate acyltransferase: Tcur_0187, Tcur_3044.
* Links Triacylglycerol and 1,2-Diacyl-sn-glycerol. Triacylglycerol + CoA <=> 1,2-Diacyl-sn-glycerol + Acyl-CoA (R02251, EC 2.3.1.20). Catalysed by wax synthase / diacylglycerol O-acyltransferase: Tcur_0504, Tcur_3818.
* ADP <=> ATP. ATP + NDP <=> ADP + Nucleoside triphosphate (R00331, EC 2.7.4.6). Catalysed by nucleoside-diphosphate kinase: Tcur_1538.
* L-Ornithine <=> L-Glutamate 5-semialdehyde. L-Ornithine + 2-Oxoglutarate <=> L-Glutamate 5-semialdehyde + L-Glutamate (R00667, EC 2.6.1.13). Catalysed by ornithine--oxo-acid transaminase: Tcur_1135.
* L-Glutamate 5-semialdehyde <=> L-Glutamyl 5-phosphate. L-Glutamate 5-semialdehyde + Orthophosphate + NADP+ <=> L-Glutamyl 5-phosphate + NADPH + H+ (R03313, EC 1.2.1.41). Catalysed by glutamate-5-semialdehyde dehydrogenase: Tcur_1552.
* N-Acetyl-L-glutamate 5-semialdehyde <=> N-Acetyl-L-glutamate 5-phosphate. N-Acetyl-L-glutamate 5-semialdehyde + Orthophosphate + NADP+ <=> N-Acetyl-L-glutamate 5-phosphate + NADPH + H+ (R03443, EC 1.2.1.38). Catalysed by N-acetyl-gamma-glutamyl-phosphate reductase: Tcur_2151.
* S-Adenosylmethioninamine + Putrescine <=> Spermidine. S-Adenosylmethioninamine + Putrescine <=> 5'-Methylthioadenosine + Spermidine (R01920, EC 2.5.1.16). Catalysed by spermidine synthase: Tcur_1156.
* sn-Glycerol 3-phosphate <=> Glycerone phosphate. sn-Glycerol 3-phosphate + NAD+ <=> Glycerone phosphate + NADH + H+ (R00842, EC 1.1.1.94). Catalysed by glycerol-3-phosphate dehydrogenase (NAD(P)+): Tcur_3456.
* sn-Glycerol 3-phosphate <=> Glycerone phosphate. sn-Glycerol 3-phosphate + NADP+ <=> Glycerone phosphate + NADPH + H+ (R00844, EC 1.1.1.94). Catalysed by glycerol-3-phosphate dehydrogenase (NAD(P)+): Tcur_3456.
* sn-Glycerol 3-phosphate <=> Glycerone phosphate. sn-Glycerol 3-phosphate + FAD <=> Glycerone phosphate + FADH2 (R00848, EC 1.1.5.3). Catalysed by glycerol-3-phosphate dehydrogenase: Tcur_1796, Tcur_4251.
* D-Ribulose 5-phosphate <=> D-Xylulose 5-phosphate (R01529, EC 5.1.3.1). Catalysed by ribulose-phosphate 3-epimerase: Tcur_2997.
* 2-Polyprenyl-6-methoxy-1,4-benzoquinone <=> 2-Polyprenyl-3-methyl-6-methoxy-1,4-benzoquinone. 2-Polyprenyl-6-methoxy-1,4-benzoquinone + S-Adenosyl-L-methionine <=> 2-Polyprenyl-3-methyl-6-methoxy-1,4-benzoquinone + S-Adenosyl-L-homocysteine (R08774). Catalysed by demethylmenaquinone methyltransferase / 2-methoxy-6-polyprenyl-1,4-benzoquinol methylase: Tcur_4421.
* D-Fructose 6-phosphate <=> D-Fructose 1,6-bisphosphate. ATP + D-Fructose 6-phosphate <=> ADP + D-Fructose 1,6-bisphosphate (R00756, EC 2.7.1.11). Catalysed by ATP-dependent phosphofructokinase / diphosphate-dependent phosphofructokinase: Tcur_3043.
* D-Fructose 1,6-bisphosphate <=> Glycerone phosphate + D-Glyceraldehyde 3-phosphate (R01068, EC 4.1.2.13). Catalysed by fructose-bisphosphate aldolase, class II: Tcur_0207.
* D-Glyceraldehyde 3-phosphate <=> Glycerone phosphate (R01015, EC 5.3.1.1). Catalysed by triosephosphate isomerase (TIM): Tcur_2200.
* D-Glyceraldehyde 3-phosphate <=> 3-Phospho-D-glyceroyl phosphate. D-Glyceraldehyde 3-phosphate + Orthophosphate + NAD+ <=> 3-Phospho-D-glyceroyl phosphate + NADH + H+ (R01061, EC 1.2.1.12). Catalysed by glyceraldehyde 3-phosphate dehydrogenase (phosphorylating): Tcur_2198.
* D-Glyceraldehyde 3-phosphate + D-Fructose 6-phosphate <=> D-Erythrose 4-phosphate + D-Xylulose 5-phosphate. D-Fructose 6-phosphate + D-Glyceraldehyde 3-phosphate <=> D-Erythrose 4-phosphate + D-Xylulose 5-phosphate (R01067, EC 2.2.1.1). Catalysed by transketolase: Tcur_2214.
* D-Glyceraldehyde 3-phosphate + Sedoheptulose 7-phosphate <=> D-Xylulose 5-phosphate + D-Ribose 5-phosphate. Sedoheptulose 7-phosphate + D-Glyceraldehyde 3-phosphate <=> D-Ribose 5-phosphate + D-Xylulose 5-phosphate (R01641, EC 2.2.1.1). Catalysed by transketolase: Tcur_2214.
* D-Ribose 5-phosphate <=> 5-Phospho-alpha-D-ribose 1-diphosphate. ATP + D-Ribose 5-phosphate <=> AMP + 5-Phospho-alpha-D-ribose 1-diphosphate (R01049, EC 2.7.6.1). Catalysed by ribose-phosphate pyrophosphokinase: Tcur_0998.
* D-Ribose 5-phosphate <=> D-Ribulose 5-phosphate (R01056, EC 5.3.1.6). Catalysed by ribose 5-phosphate isomerase B: Tcur_1356.
* D-Glyceraldehyde 3-phosphate + Sedoheptulose 7-phosphate <=> D-Erythrose 4-phosphate + D-Fructose 6-phosphate. Sedoheptulose 7-phosphate + D-Glyceraldehyde 3-phosphate <=> D-Erythrose 4-phosphate + D-Fructose 6-phosphate (R08575, EC 2.2.1.2). Catalysed by transaldolase: Tcur_2213.
* D-Fructose 6-phosphate <=> D-Fructose 1,6-bisphosphate. D-Fructose 1,6-bisphosphate + H2O <=> D-Fructose 6-phosphate + Orthophosphate (R00762, EC 3.1.3.11). Catalysed by fructose-1,6-bisphosphatase II: Tcur_1085.
* D-Fructose 6-phosphate <=> D-Fructose 1,6-bisphosphate. Diphosphate + D-Fructose 6-phosphate <=> Orthophosphate + D-Fructose 1,6-bisphosphate (R00764, EC 2.7.1.90). Catalysed by ATP-dependent phosphofructokinase / diphosphate-dependent phosphofructokinase: Tcur_3043.
* NDP-2-amino-4-oxo-2,6-dideoxy-D-galactose <=> NDP-2-amino-2,6-dideoxy-D-galactose (R11433). Catalysed by NDP-hexose 4-ketoreductase: Tcur_2762, Tcur_2789.
* L-2-Aminoadipate <=> 2-Oxoadipate. L-2-Aminoadipate + 2-Oxoglutarate <=> 2-Oxoadipate + L-Glutamate (R01939, EC 2.6.1.39). Catalysed by 2-aminoadipate transaminase: Tcur_4975.
* 2-Oxoadipate <=> Glutaryl-CoA. 2-Oxoadipate + CoA + NAD+ <=> Glutaryl-CoA + CO2 + NADH + H+ (R01933, EC 1.2.1.-). Catalysed by dihydrolipoyl dehydrogenase: Tcur_3092, Tcur_3815.
* Glutaryl-CoA <=> Crotonoyl-CoA. Glutaryl-CoA + Electron-transferring flavoprotein <=> Crotonoyl-CoA + Reduced electron-transferring flavoprotein + CO2 (R02488, EC 1.3.8.6). Catalysed by glutaryl-CoA dehydrogenase: Tcur_0541.
* Indole <=> L-Tryptophan. L-Serine + Indole <=> L-Tryptophan + H2O (R00674, EC 4.2.1.20). Catalysed by tryptophan synthase alpha chain: Tcur_2873; tryptophan synthase beta chain: Tcur_2874; tryptophan synthase beta chain: Tcur_1671.
* L-Arginine <=> L-Citrulline. L-Arginine + H2O <=> L-Citrulline + Ammonia (R00552, EC 3.5.3.6). Catalysed by arginine deiminase: Tcur_0096.
* Propanoyl-CoA <=> (S)-Methylmalonyl-CoA. ATP + Propanoyl-CoA + HCO3- <=> ADP + Orthophosphate + (S)-Methylmalonyl-CoA (R01859, EC 6.4.1.3). Catalysed by acetyl-CoA/propionyl-CoA/long-chain acyl-CoA carboxylase, biotin carboxylase, biotin carboxyl carrier protein: Tcur_4175; acetyl-CoA/propionyl-CoA carboxylase carboxyl transferase subunit: Tcur_1637; propionyl-CoA/long-chain acyl-CoA carboxylase carboxyl transferase subunit: Tcur_4130; acyl-CoA carboxylase epsilon subunit: Tcur_4131.
* Prephenate <=> 3-(4-Hydroxyphenyl)pyruvate. Prephenate + NAD+ <=> 3-(4-Hydroxyphenyl)pyruvate + CO2 + NADH + H+ (R01728, EC 1.3.1.12). Catalysed by prephenate dehydrogenase: Tcur_2828.
* Isocitrate <=> Oxalosuccinate. Isocitrate + NADP+ <=> Oxalosuccinate + NADPH + H+ (R01899, EC 1.1.1.42). Catalysed by isocitrate dehydrogenase: Tcur_4210.
* Oxalosuccinate <=> 2-Oxoglutarate. Oxalosuccinate <=> 2-Oxoglutarate + CO2 (R00268, EC 1.1.1.42). Catalysed by isocitrate dehydrogenase: Tcur_4210.
* (S)-Malate <=> Fumarate. (S)-Malate <=> Fumarate + H2O (R01082, EC 4.2.1.2). Catalysed by fumarate hydratase, class I: Tcur_1080; fumarate hydratase, class II: Tcur_1078.
* D-Glucose 1-phosphate <=> alpha-D-Glucose 6-phosphate (R00959, EC 5.4.2.2). Catalysed by phosphoglucomutase: Tcur_1724.
* alpha-D-Glucose 6-phosphate <=> beta-D-Glucose 6-phosphate (R02739, EC 5.3.1.9). Catalysed by glucose-6-phosphate isomerase: Tcur_2212; glucose/mannose-6-phosphate isomerase: Tcur_4061.
* beta-D-Glucose 6-phosphate <=> D-Glucono-1,5-lactone 6-phosphate. beta-D-Glucose 6-phosphate + NADP+ <=> D-Glucono-1,5-lactone 6-phosphate + NADPH + H+ (R02736, EC 1.1.1.363, 1.1.1.49). Catalysed by glucose-6-phosphate 1-dehydrogenase: Tcur_2210.
* D-Glucono-1,5-lactone 6-phosphate <=> 6-Phospho-D-gluconate. D-Glucono-1,5-lactone 6-phosphate + H2O <=> 6-Phospho-D-gluconate (R02035, EC 3.1.1.31). Catalysed by 6-phosphogluconolactonase: Tcur_2208.
* 6-Phospho-D-gluconate <=> D-Ribulose 5-phosphate. 6-Phospho-D-gluconate + NADP+ <=> D-Ribulose 5-phosphate + CO2 + NADPH + H+ (R01528, EC 1.1.1.44). Catalysed by 6-phosphogluconate dehydrogenase: Tcur_0003, Tcur_2816.
* 6-Phospho-D-gluconate <=> D-Ribulose 5-phosphate. 6-Phospho-D-gluconate + NAD+ <=> D-Ribulose 5-phosphate + CO2 + NADH + H+ (R10221, EC 1.1.1.343). Catalysed by 6-phosphogluconate dehydrogenase: Tcur_0003, Tcur_2816.
* beta-D-Glucose 6-phosphate <=> D-Glucono-1,5-lactone 6-phosphate. beta-D-Glucose 6-phosphate + NAD+ <=> D-Glucono-1,5-lactone 6-phosphate + NADH + H+ (R10907, EC 1.1.1.363). Catalysed by glucose-6-phosphate 1-dehydrogenase: Tcur_2210.
* alpha-D-Glucose 6-phosphate <=> beta-D-Fructose 6-phosphate (R02740, EC 5.3.1.9). Catalysed by glucose-6-phosphate isomerase: Tcur_2212; glucose/mannose-6-phosphate isomerase: Tcur_4061.
* alpha-D-Glucose 6-phosphate <=> D-Fructose 6-phosphate (R13199, EC 5.3.1.9). Catalysed by glucose-6-phosphate isomerase: Tcur_2212; glucose/mannose-6-phosphate isomerase: Tcur_4061.
* D-Glucose 1-phosphate <=> D-Glucose 6-phosphate (R08639, EC 5.4.2.2). Catalysed by phosphoglucomutase: Tcur_1724.
* D-Glucose 6-phosphate <=> D-Glucose. ATP + D-Glucose <=> ADP + D-Glucose 6-phosphate (R00299, EC 2.7.1.2). Catalysed by glucokinase: Tcur_1743; glucokinase: Tcur_1056, Tcur_3047.
* D-Gluconic acid <=> 6-Phospho-D-gluconate. ATP + D-Gluconic acid <=> ADP + 6-Phospho-D-gluconate (R01737, EC 2.7.1.12). Catalysed by gluconokinase: Tcur_3878.
* D-Glucose 6-phosphate <=> D-Fructose 6-phosphate (R00771, EC 5.3.1.9). Catalysed by glucose-6-phosphate isomerase: Tcur_2212; glucose/mannose-6-phosphate isomerase: Tcur_4061.
* D-Glucose 6-phosphate <=> 1D-myo-Inositol 3-phosphate (R07324, EC 5.5.1.4). Catalysed by myo-inositol-1-phosphate synthase: Tcur_4958.
* 1D-myo-Inositol 3-phosphate <=> myo-Inositol. 1D-myo-Inositol 3-phosphate + H2O <=> myo-Inositol + Orthophosphate (R01187, EC 3.1.3.25). Catalysed by myo-inositol-1(or 4)-monophosphatase: Tcur_0892, Tcur_1692, Tcur_2018.
* Starch <=> D-Glucose 1-phosphate. Starch + Orthophosphate <=> Amylose + D-Glucose 1-phosphate (R02111, EC 2.4.1.1). Catalysed by glycogen phosphorylase: Tcur_3582; 4-alpha-glucanotransferase: Tcur_1347.
* Starch <=> Maltose + Dextrin. Starch <=> Dextrin + Maltose (R02112, EC 3.2.1.1). Catalysed by maltose alpha-D-glucosyltransferase / alpha-amylase: Tcur_3584.
* Maltodextrin <=> Maltose. Maltodextrin + H2O <=> Maltose (R11262, EC 3.2.1.1). Catalysed by maltose alpha-D-glucosyltransferase / alpha-amylase: Tcur_3584.
* alpha,alpha-Trehalose <=> D-Glucose. alpha,alpha-Trehalose + H2O <=> 2 D-Glucose (R00010, EC 3.2.1.28). Catalysed by alpha,alpha-trehalase: Tcur_3218.
* alpha,alpha-Trehalose <=> D-Glucose. alpha,alpha-Trehalose + Orthophosphate <=> D-Glucose + beta-D-Glucose 1-phosphate (R02727, EC 2.4.1.64). Catalysed by alpha,alpha-trehalose phosphorylase: Tcur_2817.
* L-Homoserine <=> O-Succinyl-L-homoserine. Succinyl-CoA + L-Homoserine <=> CoA + O-Succinyl-L-homoserine (R01777, EC 2.3.1.46). Catalysed by homoserine O-acetyltransferase/O-succinyltransferase: Tcur_1457.
* O-Succinyl-L-homoserine <=> Succinate + L-Cystathionine. O-Succinyl-L-homoserine + L-Cysteine <=> L-Cystathionine + Succinate (R03260, EC 2.5.1.48). Catalysed by cystathionine gamma-synthase: Tcur_1050.
* Succinate <=> Succinyl-CoA. ATP + Succinate + CoA <=> ADP + Orthophosphate + Succinyl-CoA (R00405, EC 6.2.1.5). Catalysed by succinyl-CoA synthetase alpha subunit: Tcur_4220; succinyl-CoA synthetase beta subunit: Tcur_4221.
* Succinate <=> Fumarate. Quinone + Succinate <=> Hydroquinone + Fumarate (R02164, EC 1.3.5.1). Catalysed by succinate dehydrogenase flavoprotein subunit: Tcur_1116, Tcur_1122; succinate dehydrogenase iron-sulfur subunit: Tcur_1117, Tcur_1121; succinate dehydrogenase cytochrome b subunit: Tcur_1123.
* L-Threonine <=> Glycine. L-Threonine <=> Glycine + Acetaldehyde (R00751, EC 4.1.2.48). Catalysed by threonine aldolase: Tcur_1982.
* L-Threonine <=> 2-Oxobutanoate. L-Threonine <=> 2-Oxobutanoate + Ammonia (R00996, EC 4.3.1.19). Catalysed by threonine dehydratase: Tcur_1057, Tcur_1622, Tcur_2444.
* dTDP-3-amino-2,3,6-trideoxy-4-keto-D-glucose <=> dTDP-3-amino-2,3,6-trideoxy-C-methyl-D-erythro-hexopyranos-4-ulose. dTDP-3-amino-2,3,6-trideoxy-4-keto-D-glucose + S-Adenosyl-L-methionine <=> dTDP-3-amino-2,3,6-trideoxy-C-methyl-D-erythro-hexopyranos-4-ulose + S-Adenosyl-L-homocysteine (R06627). Catalysed by methylation protein EvaC: Tcur_2759.
* dTDP-3-amino-2,3,6-trideoxy-C-methyl-D-erythro-hexopyranos-4-ulose <=> dTDP-L-4-oxovancosamine (R06628, EC 5.1.3.-). Catalysed by 5-epimerase: Tcur_2791.
* dTDP-3-amino-2,3,6-trideoxy-4-keto-D-glucose <=> dTDP-3-amino-4-oxo-2,3,6-trideoxy-L-allose (R11138). Catalysed by 5-epimerase: Tcur_2791.
* Penicillin <=> 6-Aminopenicillanate. Penicillin + H2O <=> Carboxylate + 6-Aminopenicillanate (R02170, EC 3.5.1.11). Catalysed by penicillin G amidase: Tcur_1568.
* Fe-coproporphyrin III <=> Coproporphyrin III. Fe-coproporphyrin III + 2 H+ <=> Coproporphyrin III + Fe2+ (R11329, EC 4.99.1.9). Catalysed by protoporphyrin/coproporphyrin ferrochelatase: Tcur_1691.
* Aminofructose 6-phosphate <=> Iminoerythrose 4-phosphate. Aminofructose 6-phosphate + D-Ribose 5-phosphate <=> Iminoerythrose 4-phosphate + Sedoheptulose 7-phosphate (R06590, EC 2.2.1.1). Catalysed by transketolase: Tcur_2214.
* AMP <=> ADP. ATP + AMP <=> 2 ADP (R00127, EC 2.7.4.3). Catalysed by adenylate kinase: Tcur_4300.
* IMP <=> 1-(5'-Phosphoribosyl)-5-formamido-4-imidazolecarboxamide. IMP + H2O <=> 1-(5'-Phosphoribosyl)-5-formamido-4-imidazolecarboxamide (R01127, EC 3.5.4.10). Catalysed by phosphoribosylaminoimidazolecarboxamide formyltransferase / IMP cyclohydrolase: Tcur_4215.
* IMP <=> Xanthosine 5'-phosphate. IMP + NAD+ + H2O <=> Xanthosine 5'-phosphate + NADH + H+ (R01130, EC 1.1.1.205). Catalysed by IMP dehydrogenase: Tcur_4252, Tcur_4253.
* Xanthosine 5'-phosphate <=> Xanthine. Xanthosine 5'-phosphate + Diphosphate <=> Xanthine + 5-Phospho-alpha-D-ribose 1-diphosphate (R02142, EC 2.4.2.8). Catalysed by hypoxanthine phosphoribosyltransferase: Tcur_4506.
* Xanthosine 5'-phosphate <=> Xanthosine. Xanthosine 5'-phosphate + H2O <=> Xanthosine + Orthophosphate (R02719, EC 3.1.3.5). Catalysed by 5'-nucleotidase / UDP-sugar diphosphatase: Tcur_1235.
* Xanthosine <=> Xanthine. Xanthosine + Orthophosphate <=> Xanthine + alpha-D-Ribose 1-phosphate (R02297, EC 2.4.2.1). Catalysed by purine-nucleoside phosphorylase: Tcur_4182.
* Sulfate <=> Adenylyl sulfate. ATP + Sulfate <=> Diphosphate + Adenylyl sulfate (R00529, EC 2.7.7.4). Catalysed by sulfate adenylyltransferase subunit 1: Tcur_1004; sulfate adenylyltransferase subunit 2: Tcur_1003; sulfate adenylyltransferase: Tcur_1021.
* Ethanol <=> Acetaldehyde. Ethanol + NAD+ <=> Acetaldehyde + NADH + H+ (R00754, EC 1.1.1.1). Catalysed by alcohol dehydrogenase, propanol-preferring: Tcur_2022, Tcur_2810.
* 5-Phosphoribosylamine <=> 5-Phospho-alpha-D-ribose 1-diphosphate. 5-Phosphoribosylamine + Diphosphate + L-Glutamate <=> L-Glutamine + 5-Phospho-alpha-D-ribose 1-diphosphate + H2O (R01072, EC 2.4.2.14). Catalysed by amidophosphoribosyltransferase: Tcur_0300.
* L-Leucine <=> 4-Methyl-2-oxopentanoate. L-Leucine + 2-Oxoglutarate <=> 4-Methyl-2-oxopentanoate + L-Glutamate (R01090, EC 2.6.1.42). Catalysed by branched-chain amino acid aminotransferase: Tcur_2046, Tcur_3543.
* Butanoyl-CoA <=> Crotonoyl-CoA. Butanoyl-CoA + FAD <=> FADH2 + Crotonoyl-CoA (R01175, EC 1.3.8.7). Catalysed by acyl-CoA dehydrogenase: Tcur_0453, Tcur_0774, Tcur_2090, Tcur_2462, Tcur_2480, Tcur_2487, Tcur_2498, Tcur_2779, Tcur_4020.
* alpha-D-Glucose <=> beta-D-Glucose (R01602, EC 5.1.3.3). Catalysed by aldose 1-epimerase: Tcur_2973.
* beta-D-Glucose <=> beta-D-Glucose 6-phosphate. ATP + beta-D-Glucose <=> ADP + beta-D-Glucose 6-phosphate (R01600, EC 2.7.1.2). Catalysed by glucokinase: Tcur_1743; glucokinase: Tcur_1056, Tcur_3047.
* Apo-[acyl-carrier protein] <=> Acyl-carrier protein. CoA + Apo-[acyl-carrier protein] <=> Adenosine 3',5'-bisphosphate + Acyl-carrier protein (R01625, EC 2.7.8.7). Catalysed by holo-[acyl-carrier protein] synthase: Tcur_0215, Tcur_0222, Tcur_4269.
* alpha-D-Glucose <=> alpha-D-Glucose 6-phosphate. ATP + alpha-D-Glucose <=> ADP + alpha-D-Glucose 6-phosphate (R01786, EC 2.7.1.2). Catalysed by glucokinase: Tcur_1743; glucokinase: Tcur_1056, Tcur_3047.
* N-Acetylornithine <=> N-Acetyl-L-glutamate 5-semialdehyde. N-Acetylornithine + 2-Oxoglutarate <=> N-Acetyl-L-glutamate 5-semialdehyde + L-Glutamate (R02283, EC 2.6.1.11). Catalysed by acetylornithine/N-succinyldiaminopimelate aminotransferase: Tcur_2154.
* Prunasin <=> Mandelonitrile. Prunasin + H2O <=> Mandelonitrile + D-Glucose (R02558, EC 3.2.1.21). Catalysed by beta-glucosidase: Tcur_1733, Tcur_2184, Tcur_4773.
* Long-chain alcohol <=> Wax ester. Long-chain acyl-CoA + Long-chain alcohol <=> CoA + Wax ester (R13459, EC 2.3.1.75). Catalysed by wax synthase / diacylglycerol O-acyltransferase: Tcur_0504, Tcur_3818.
* Prunasin <=> Amygdalin. Prunasin + D-Glucose <=> Amygdalin + H2O (R02985, EC 3.2.1.21). Catalysed by beta-glucosidase: Tcur_1733, Tcur_2184, Tcur_4773.
* (S)-3-Hydroxybutanoyl-CoA <=> Crotonoyl-CoA. (S)-3-Hydroxybutanoyl-CoA <=> Crotonoyl-CoA + H2O (R03026, EC 4.2.1.17). Catalysed by enoyl-CoA hydratase: Tcur_2497.
* (S)-2-Methylbutanoyl-CoA <=> 2-Methylbut-2-enoyl-CoA. (S)-2-Methylbutanoyl-CoA + Acceptor <=> 2-Methylbut-2-enoyl-CoA + Reduced acceptor (R03172, EC 1.3.8.5, 1.3.8.7). Catalysed by acyl-CoA dehydrogenase: Tcur_0453, Tcur_0774, Tcur_2090, Tcur_2462, Tcur_2480, Tcur_2487, Tcur_2498, Tcur_2779, Tcur_4020; short-chain 2-methylacyl-CoA dehydrogenase: Tcur_1974.
* Links (S)-2-Methylbutanoyl-CoA and CoA. (S)-2-Methylbutanoyl-CoA + Enzyme N6-(dihydrolipoyl)lysine <=> CoA + [Dihydrolipoyllysine-residue (2-methylpropanoyl)transferase] S-(2-methylbutanoyl)dihydrolipoyllysine (R03174, EC 2.3.1.168). Catalysed by 2-oxoisovalerate dehydrogenase E2 component (dihydrolipoyl transacylase): Tcur_0330.
* 5-Phosphoribosylamine <=> 5'-Phosphoribosylglycinamide. ATP + 5-Phosphoribosylamine + Glycine <=> ADP + Orthophosphate + 5'-Phosphoribosylglycinamide (R04144, EC 6.3.4.13). Catalysed by phosphoribosylamine---glycine ligase: Tcur_0197.
* 5'-Phosphoribosylglycinamide <=> 5'-Phosphoribosyl-N-formylglycinamide. 10-Formyltetrahydrofolate + 5'-Phosphoribosylglycinamide <=> Tetrahydrofolate + 5'-Phosphoribosyl-N-formylglycinamide (R04325, EC 2.1.2.2). Catalysed by phosphoribosylglycinamide formyltransferase 1: Tcur_4216.
* 5'-Phosphoribosyl-N-formylglycinamide <=> 2-(Formamido)-N1-(5'-phosphoribosyl)acetamidine. ATP + 5'-Phosphoribosyl-N-formylglycinamide + L-Glutamine + H2O <=> ADP + Orthophosphate + 2-(Formamido)-N1-(5'-phosphoribosyl)acetamidine + L-Glutamate (R04463, EC 6.3.5.3). Catalysed by phosphoribosylformylglycinamidine synthase subunit PurS: Tcur_0316; phosphoribosylformylglycinamidine synthase subunit PurQ / glutaminase: Tcur_0314; phosphoribosylformylglycinamidine synthase subunit PurL: Tcur_0312.
* 2-(Formamido)-N1-(5'-phosphoribosyl)acetamidine <=> Aminoimidazole ribotide. ATP + 2-(Formamido)-N1-(5'-phosphoribosyl)acetamidine <=> ADP + Orthophosphate + Aminoimidazole ribotide (R04208, EC 6.3.3.1). Catalysed by phosphoribosylformylglycinamidine cyclo-ligase: Tcur_0299.
* Aminoimidazole ribotide <=> 5-Carboxyamino-1-(5-phospho-D-ribosyl)imidazole. ATP + Aminoimidazole ribotide + HCO3- <=> ADP + Orthophosphate + 5-Carboxyamino-1-(5-phospho-D-ribosyl)imidazole (R07404, EC 6.3.4.18). Catalysed by 5-(carboxyamino)imidazole ribonucleotide synthase: Tcur_4119.
* 5-Carboxyamino-1-(5-phospho-D-ribosyl)imidazole <=> 1-(5-Phospho-D-ribosyl)-5-amino-4-imidazolecarboxylate (R07405, EC 5.4.99.18). Catalysed by 5-(carboxyamino)imidazole ribonucleotide mutase: Tcur_4118.
* 1-(5-Phospho-D-ribosyl)-5-amino-4-imidazolecarboxylate <=> 1-(5'-Phosphoribosyl)-5-amino-4-(N-succinocarboxamide)-imidazole. ATP + 1-(5-Phospho-D-ribosyl)-5-amino-4-imidazolecarboxylate + L-Aspartate <=> ADP + Orthophosphate + 1-(5'-Phosphoribosyl)-5-amino-4-(N-succinocarboxamide)-imidazole (R04591, EC 6.3.2.6). Catalysed by phosphoribosylaminoimidazole-succinocarboxamide synthase: Tcur_0194.
* 1-(5'-Phosphoribosyl)-5-amino-4-(N-succinocarboxamide)-imidazole <=> 1-(5'-Phosphoribosyl)-5-amino-4-imidazolecarboxamide. 1-(5'-Phosphoribosyl)-5-amino-4-(N-succinocarboxamide)-imidazole <=> Fumarate + 1-(5'-Phosphoribosyl)-5-amino-4-imidazolecarboxamide (R04559, EC 4.3.2.2). Catalysed by adenylosuccinate lyase: Tcur_0196.
* 1-(5'-Phosphoribosyl)-5-amino-4-imidazolecarboxamide <=> 1-(5'-Phosphoribosyl)-5-formamido-4-imidazolecarboxamide. 10-Formyltetrahydrofolate + 1-(5'-Phosphoribosyl)-5-amino-4-imidazolecarboxamide <=> Tetrahydrofolate + 1-(5'-Phosphoribosyl)-5-formamido-4-imidazolecarboxamide (R04560, EC 2.1.2.3). Catalysed by phosphoribosylaminoimidazolecarboxamide formyltransferase / IMP cyclohydrolase: Tcur_4215.
* (2S,3S)-3-Hydroxy-2-methylbutanoyl-CoA <=> 2-Methylbut-2-enoyl-CoA. (2S,3S)-3-Hydroxy-2-methylbutanoyl-CoA <=> 2-Methylbut-2-enoyl-CoA + H2O (R04204, EC 4.2.1.17). Catalysed by enoyl-CoA hydratase: Tcur_2497.
* 2-Octaprenyl-6-methoxy-1,4-benzoquinone <=> 2-Octaprenyl-3-methyl-6-methoxy-1,4-benzoquinone. 2-Octaprenyl-6-methoxy-1,4-benzoquinone + S-Adenosyl-L-methionine <=> 2-Octaprenyl-3-methyl-6-methoxy-1,4-benzoquinone + S-Adenosyl-L-homocysteine (R04990). Catalysed by demethylmenaquinone methyltransferase / 2-methoxy-6-polyprenyl-1,4-benzoquinol methylase: Tcur_4421.
* Butanoyl-CoA <=> Crotonoyl-CoA. Butanoyl-CoA + NADP+ <=> Crotonoyl-CoA + NADPH + H+ (R09738, EC 1.3.1.86). Catalysed by crotonyl-CoA reductase: Tcur_4755.
* Very-long-chain acyl-CoA <=> Very-long-chain alpha-carboxyacyl-CoA. ATP + Very-long-chain acyl-CoA + HCO3- <=> ADP + Orthophosphate + Very-long-chain alpha-carboxyacyl-CoA (R13256, EC 6.4.1.-). Catalysed by acetyl-CoA/propionyl-CoA/long-chain acyl-CoA carboxylase, biotin carboxylase, biotin carboxyl carrier protein: Tcur_4175; propionyl-CoA/long-chain acyl-CoA carboxylase carboxyl transferase subunit: Tcur_4130; acyl-CoA carboxylase epsilon subunit: Tcur_4131.
* Links Very-long-chain acyl-[acyl-carrier protein] and Very-long-chain trans-2-enoyl-[acyl-carrier protein]. Very-long-chain acyl-[acyl-carrier protein] + NAD+ <=> Very-long-chain trans-2-enoyl-[acyl-carrier protein] + NADH + H+ (R13265, EC 1.3.1.118). Catalysed by meromycolic acid enoyl-[acyl-carrier protein] reductase: Tcur_2278.
* Meromycolic acid <=> Meromycoloyl-[acp Pks13]. ATP + Meromycolic acid + Acyl-carrier protein <=> AMP + Diphosphate + Meromycoloyl-[acp Pks13] (R13274, EC 6.2.1.-). Catalysed by fatty acyl-AMP ligase FadD32: Tcur_4760.
* UDP-glucose <=> D-Glucose 1-phosphate. UTP + D-Glucose 1-phosphate <=> Diphosphate + UDP-glucose (R00289, EC 2.7.7.9). Catalysed by UTP--glucose-1-phosphate uridylyltransferase: Tcur_0911.
* UDP-glucose <=> Amylose. UDP-glucose + Amylose <=> UDP + Amylose (R00292, EC 2.4.1.11). Catalysed by glycogen synthase: Tcur_0080.
* Sucrose <=> D-Fructose. Sucrose + H2O <=> D-Fructose + D-Glucose (R00801, EC 3.2.1.20). Catalysed by alpha-glucosidase: Tcur_1739.
* UDP-glucose <=> alpha,alpha'-Trehalose 6-phosphate. UDP-glucose + alpha-D-Glucose 6-phosphate <=> UDP + alpha,alpha'-Trehalose 6-phosphate (R02737, EC 2.4.1.15). Catalysed by trehalose 6-phosphate synthase: Tcur_0800, Tcur_1967.
* alpha,alpha'-Trehalose 6-phosphate <=> alpha,alpha-Trehalose. alpha,alpha'-Trehalose 6-phosphate + H2O <=> alpha,alpha-Trehalose + Orthophosphate (R02778, EC 3.1.3.12). Catalysed by trehalose 6-phosphate phosphatase: Tcur_0794.
* (S)-3-Methyl-2-oxopentanoic acid + Enzyme N6-(lipoyl)lysine <=> [Dihydrolipoyllysine-residue (2-methylpropanoyl)transferase] S-(2-methylbutanoyl)dihydrolipoyllysine + CO2 (R04225, EC 1.2.4.4). Catalysed by 2-oxoisovalerate dehydrogenase E1 component subunit alpha: Tcur_0328; 2-oxoisovalerate dehydrogenase E1 component subunit beta: Tcur_0329.
* Enzyme N6-(dihydrolipoyl)lysine + NAD+ <=> Enzyme N6-(lipoyl)lysine + NADH + H+ (R07618, EC 1.8.1.4). Catalysed by dihydrolipoyl dehydrogenase: Tcur_3092, Tcur_3815.
* Long-chain acyl-[acyl-carrier protein] + NAD+ <=> Long-chain trans-2-enoyl-[acyl-carrier protein] + NADH + H+ (R13261, EC 1.3.1.118). Catalysed by meromycolic acid enoyl-[acyl-carrier protein] reductase: Tcur_2278.

## Other genes on the map
* Tcur_2566: pyruvate phosphate dikinase PEP/pyruvate-binding protein [K01006; EC 2.7.9.1]
* Tcur_3217: pyruvate, phosphate dikinase [K01006; EC 2.7.9.1]
* Tcur_0854: fatty acid/phospholipid synthesis protein PlsX [K03621; EC 2.3.1.274]
* Tcur_2654: L-lysine 6-monooxygenase (NADPH) [K10531; EC 1.14.13.195, 1.14.13.196]

The pathway described above: Biosynthesis of secondary metabolites - Thermomonospora curvata
KEGG pathway tcu01110

## Modules complete in this genome
* Valine/isoleucine biosynthesis, pyruvate => valine / 2-oxobutanoate => isoleucine (M00019)
* Tryptophan biosynthesis, chorismate => tryptophan (M00023)
* C10-C20 isoprenoid biosynthesis, bacteria (M00364)
* C10-C20 isoprenoid biosynthesis, archaea (M00365)
* Glyoxylate cycle (M00012)
* Threonine biosynthesis, aspartate => homoserine => threonine (M00018)
* C5 isoprenoid biosynthesis, non-mevalonate pathway (M00096)
* Type II polyketide backbone biosynthesis, acyl-CoA + malonyl-CoA => polyketide (M00778)
* Leucine biosynthesis, 2-oxoisovalerate => 2-oxoisocaproate (M00432)
* Siroheme biosynthesis, glutamyl-tRNA => siroheme (M00846)
* Ornithine-ammonia cycle (M00978)
